One subsystem of AGORA2 Bifidobacterium stercoris DSM 24849, a genome-scale metabolic model of Bifidobacterium stercoris DSM 24849, version 2.01: 13 reactions and 8 genes.

1. 1-deoxy-D-xylulose 5-phosphate synthase, EC 4.1.3.37
   Glyceraldehyde 3-phosphate + H+ + Pyruvate → CO2 + 1-deoxy-D-xylulose 5-phosphate  (cytosol)
   Genes: g.239977.CDS.1372

2. 1-deoxy-D-xylulose reductoisomerase, reversible, EC 1.1.1.267
   1-deoxy-D-xylulose 5-phosphate + H+ + NADPH ⇌ 2-C-methyl-D-erythritol 4-phosphate + NADP+  (cytosol)
   Genes: g.239977.CDS.231

3. 2-C-methyl-D-erythritol 4-phosphate cytidylyltransferase, EC 2.7.7.60
   2-C-methyl-D-erythritol 4-phosphate + CTP + H+ → 4-(cytidine 5-diphospho)-2-C-methyl-D-erythritol + Diphosphate  (cytosol)
   Genes: g.239977.CDS.1032 or g.239977.CDS.1264

4. 4-(cytidine 5-diphospho)-2-C-methyl-D-erythritol kinase, EC 2.7.1.148
   4-(cytidine 5-diphospho)-2-C-methyl-D-erythritol + ATP → 2-phospho-4-(cytidine 5-diphospho)-2-C-methyl-D-erythritol + ADP + H+  (cytosol)
   Genes: g.239977.CDS.958

5. 2-C-methyl-D-erythritol 2,4-cyclodiphosphate synthase, EC 4.6.1.12
   2-phospho-4-(cytidine 5-diphospho)-2-C-methyl-D-erythritol → 2-C-methyl-D-erythritol 2,4-cyclodiphosphate + CMP  (cytosol)
   Genes: g.239977.CDS.1428

6. 2C-methyl-D-erythritol 2,4 cyclodiphosphate dehydratase, EC 1.17.7.1
   2-C-methyl-D-erythritol 2,4-cyclodiphosphate + NADH → 1-hydroxy-2-methyl-2-(E)-butenyl 4-diphosphate + H2O + NAD+  (cytosol)
   Genes: g.239977.CDS.929

7. 1-hydroxy-2-methyl-2-(E)-butenyl 4-diphosphate reductase (dmpp), EC 1.17.1.2
   1-hydroxy-2-methyl-2-(E)-butenyl 4-diphosphate + H+ + NADH → Dimethylallyl diphosphate + H2O + NAD+  (cytosol)
   Genes: g.239977.CDS.199

8. 4-hydroxy-3-methylbut-2-enyl diphosphate reductase (NADP), reversible, EC 1.17.1.2
   1-hydroxy-2-methyl-2-(E)-butenyl 4-diphosphate + H+ + NADPH ⇌ Dimethylallyl diphosphate + H2O + NADP+  (cytosol)
   Genes: g.239977.CDS.199

9. 1-hydroxy-2-methyl-2-(E)-butenyl 4-diphosphate reductase (ipdp), EC 1.17.1.2
   1-hydroxy-2-methyl-2-(E)-butenyl 4-diphosphate + H+ + NADH → H2O + Isopentenyl diphosphate + NAD+  (cytosol)
   Genes: g.239977.CDS.199

10. all-trans-Heptaprenyltransferase, EC 2.5.1.90
   all-trans-Heptaprenyl diphosphate + Isopentenyl diphosphate → all-trans-Octaprenyl diphosphate + Diphosphate  (cytosol)

11. trans-hexaprenyltranstransferase, EC 2.5.1.30
   all-trans-Hexaprenyl diphosphate + Isopentenyl diphosphate → all-trans-Heptaprenyl diphosphate + Diphosphate  (cytosol)

12. Hexaprenyl-pyrophosphate-synthase, EC 2.5.1.83
   Farnesyl diphosphate + 3 Isopentenyl diphosphate → all-trans-Hexaprenyl diphosphate + 3 Diphosphate  (cytosol)

13. isopentenyl-diphosphateNAD(P)+ oxidoreductase, EC 1.17.1.2
   1-hydroxy-2-methyl-2-(E)-butenyl 4-diphosphate + H+ + NADPH → H2O + Isopentenyl diphosphate + NADP+  (cytosol)
   Genes: g.239977.CDS.199

Genes: g.239977.CDS.958, g.239977.CDS.199, g.239977.CDS.231, g.239977.CDS.1372, g.239977.CDS.929, g.239977.CDS.1428, g.239977.CDS.1032, g.239977.CDS.1264

Subsystem: Terpenoid backbone biosynthesis